Pathway: Methane metabolism - Rhizobium sp. 11515TR
KEGG pathway rhr00680
Organism: Rhizobium sp. 11515TR (Prokaryotes > Bacteria > Alphaproteobacteria > Rhizobium)
Genes are placed on KEGG's reference pathway by orthology. The organism may not use every step.
Class: Metabolism > Energy metabolism

Serine biosynthesis, glycerate-3P => serine (module M00020, complete in this genome)
(1) 3-Phospho-D-glycerate => 3-Phosphonooxypyruvate. 3-Phospho-D-glycerate + NAD+ <=> 3-Phosphonooxypyruvate + NADH + H+ (R01513, EC 1.1.1.95). Catalysed by D-3-phosphoglycerate dehydrogenase / 2-oxoglutarate reductase: CKA34_17380, CKA34_30335.
(2) 3-Phosphonooxypyruvate => O-Phospho-L-serine. O-Phospho-L-serine + 2-Oxoglutarate <=> 3-Phosphonooxypyruvate + L-Glutamate (R04173, EC 2.6.1.52). Catalysed by phosphoserine aminotransferase: CKA34_17385.
(3) O-Phospho-L-serine => L-Serine. O-Phospho-L-serine + H2O <=> L-Serine + Orthophosphate (R00582, EC 3.1.3.3). Catalysed by phosphoserine phosphatase: serB (CKA34_14445).

Formaldehyde assimilation, xylulose monophosphate pathway (module M00344, partly present)
(1) Formaldehyde => Glycerone. Reaction R01440. No gene is listed for this step.
(2) Glycerone => Glycerone phosphate. Reaction R01011. No gene is listed for this step.
(3) Glycerone phosphate <=> D-Fructose 1,6-bisphosphate. D-Fructose 1,6-bisphosphate <=> Glycerone phosphate + D-Glyceraldehyde 3-phosphate (R01068, EC 4.1.2.13). Catalysed by fructose-bisphosphate aldolase, class I: CKA34_17660; fructose-bisphosphate aldolase, class II: CKA34_19780.
(4) D-Fructose 1,6-bisphosphate => D-Fructose 6-phosphate. D-Fructose 1,6-bisphosphate + H2O <=> D-Fructose 6-phosphate + Orthophosphate (R00762, EC 3.1.3.11). Catalysed by fructose-1,6-bisphosphatase I: CKA34_29010.

Further reactions
* Glycine => L-Serine. 5,10-Methylenetetrahydrofolate + Glycine + H2O <=> Tetrahydrofolate + L-Serine (R00945, EC 2.1.2.1). Catalysed by glycine hydroxymethyltransferase: glyA (CKA34_09570).
* D-Glycerate => 2-Phospho-D-glycerate. D-Glycerate + ATP <=> 2-Phospho-D-glycerate + ADP (R08572, EC 2.7.1.165). Catalysed by glycerate 2-kinase: CKA34_17240, CKA34_32745, CKA34_33475.
* 2-Phospho-D-glycerate <=> Phosphoenolpyruvate. 2-Phospho-D-glycerate <=> Phosphoenolpyruvate + H2O (R00658, EC 4.2.1.11). Catalysed by enolase 1/2/3: CKA34_12030.
* Oxaloacetate => (S)-Malate. (S)-Malate + NAD+ <=> Oxaloacetate + NADH + H+ (R00342, EC 1.1.1.37). Catalysed by malate dehydrogenase: mdh (CKA34_00130).
* Acetate <=> Acetyl phosphate. ATP + Acetate <=> ADP + Acetyl phosphate (R00315, EC 2.7.2.1). Catalysed by acetate kinase: CKA34_27490, CKA34_30655.
* Acetate <=> Acetyl-CoA. ATP + Acetate + CoA <=> AMP + Diphosphate + Acetyl-CoA (R00235, EC 6.2.1.1). Catalysed by acetyl-CoA synthetase: acs (CKA34_02785), CKA34_19155.
* (2R)-3-Sulfolactate => 3-Sulfopyruvate. (2R)-3-Sulfolactate + NAD+ <=> 3-Sulfopyruvate + NADH + H+ (R07136, EC 1.1.1.37). Catalysed by malate dehydrogenase: mdh.
* Trimethylamine => 2-(Methylthio)ethanesulfonate. Trimethylamine + Coenzyme M <=> 2-(Methylthio)ethanesulfonate + Dimethylamine (R09124, EC 2.1.1.250). Catalysed by trimethylamine---corrinoid protein Co-methyltransferase: CKA34_14110, CKA34_16160.
* L-Serine => 5,10-Methylenetetrahydromethanopterin. L-Serine + 5,6,7,8-Tetrahydromethanopterin <=> 5,10-Methylenetetrahydromethanopterin + Glycine + H2O (R09099, EC 2.1.2.1). Catalysed by glycine hydroxymethyltransferase: glyA.
* 2-Phospho-D-glycerate <=> 3-Phospho-D-glycerate (R01518, EC 5.4.2.11). Catalysed by 2,3-bisphosphoglycerate-dependent phosphoglycerate mutase: CKA34_04070, CKA34_09225.
* Formate => CO2. Formate + NAD+ <=> H+ + CO2 + NADH (R00519, EC 1.17.1.9). Catalysed by formate dehydrogenase major subunit: CKA34_19550; formate dehydrogenase iron-sulfur subunit: CKA34_19555; formate dehydrogenase subunit delta: CKA34_19540; formate dehydrogenase subunit gamma: CKA34_19560.
* S-(Hydroxymethyl)glutathione => S-Formylglutathione. S-(Hydroxymethyl)glutathione + NAD+ <=> S-Formylglutathione + NADH + H+ (R06983, EC 1.1.1.284). Catalysed by S-(hydroxymethyl)glutathione dehydrogenase / alcohol dehydrogenase: CKA34_12945, CKA34_20105.
* S-Formylglutathione => Formate. S-Formylglutathione + H2O <=> Formate + Glutathione (R00527, EC 3.1.2.12). Catalysed by S-formylglutathione hydrolase: fghA (CKA34_12955).
* Methylamine => N-Methyl-L-glutamate. Methylamine + L-Glutamate <=> Ammonia + N-Methyl-L-glutamate (R01586, EC 2.1.1.21). Catalysed by methylamine---glutamate N-methyltransferase subunit A: CKA34_31825; methylamine---glutamate N-methyltransferase subunit B: CKA34_31830; methylamine---glutamate N-methyltransferase subunit C: CKA34_31835.
* N-Methyl-L-glutamate => Formaldehyde. N-Methyl-L-glutamate + Acceptor + H2O <=> L-Glutamate + Formaldehyde + Reduced acceptor (R00609, EC 1.5.99.5). Catalysed by methylglutamate dehydrogenase subunit A: CKA34_16820, CKA34_31810; methylglutamate dehydrogenase subunit B: CKA34_16815, CKA34_31805; methylglutamate dehydrogenase subunit C: CKA34_16810, CKA34_31800; methylglutamate dehydrogenase subunit D: CKA34_16805, CKA34_31795.
* Trimethylamine => Trimethylamine N-oxide. Trimethylamine + NADPH + H+ + Oxygen <=> Trimethylamine N-oxide + NADP+ + H2O (R05623, EC 1.14.13.148). Catalysed by trimethylamine monooxygenase: CKA34_31875.

Modules complete in this genome
* Serine biosynthesis, glycerate-3P => serine (M00020)
